Ubiquinone and other terpenoid-quinone biosynthesis in Mycolicibacterium iranicum
Subsystem of 912594.4 (emmamglass/ProbioticsAndWomensHealth), a genome-scale metabolic model of Mycolicibacterium iranicum. It holds 26 reactions and 66 genes.
The model file names no subsystems; reactions are grouped by the subsystem or pathway that their identifiers have in BiGG, VMH, KEGG or MetaCyc, so a group may be only a fragment of its pathway.
Identifiers like mauu:NCTC10437_01493 are KEGG genes, often of other species, which seem to stand in for this genome's matching genes.

1. Menf, EC 5.4.4.2, 5.4.99.6
   Chorismate <-> Isochorismate  (cytosol)
   Genes: mauu:NCTC10437_01493

2. Sephchc Synthase, EC 2.2.1.9
   2-Oxoglutarate + H+ + Isochorismate -> CO2 + 2-Succinyl-5-enolpyruvyl-6-hydroxy-3-cyclohexene-1-carboxylate  (cytosol)
   Genes: mcb:Mycch_0694

3. 5-Enolpyruvoyl-6-Hydroxy-2-Succinylcyclohex-3-Ene-1-Carboxylate Pyruvate-Lyase [(1R,6R)-6-Hydroxy-2-Succinylcyclohexa-2,4-Diene-1-Carboxylate-Forming], EC 4.2.99.20
   2-Succinyl-5-enolpyruvyl-6-hydroxy-3-cyclohexene-1-carboxylate -> SHCHC + Pyruvate  (cytosol)
   Genes: proc:Ptc2401_01967 or rbar:AWN76_007285

4. (1R,6R)-6-hydroxy-2-succinylcyclohexa-2,4-diene-1-carboxylate hydrolyase (2-succinylbenzoate-forming), EC 4.2.1.113
   SHCHC -> Succinylbenzoate + H2O  (cytosol)
   Genes: mva:Mvan_2978 or mauu:NCTC10437_00775 or mli:MULP_00927

5. O-Succinylbenzoate:CoA ligase (AMP-forming), EC 6.2.1.26
   Succinylbenzoate + ATP + CoA -> Succinylbenzoyl-CoA + PPi + AMP + H+  (cytosol)
   Genes: mgi:Mflv_0033

6. Naphthoate Synthase, EC 4.1.3.36
   Succinylbenzoyl-CoA + H+ <-> 1,4-Dihydroxy-2-naphthoyl-CoA + H2O  (cytosol)
   Genes: mgi:Mflv_0025

7. 1,4-dihydroxy-2-naphthoyl-CoA hydrolase, EC 3.1.2.28
   H2O + 1,4-Dihydroxy-2-naphthoyl-CoA -> 1-4-Dihydroxy-2-naphthoate + CoA + H+  (cytosol)
   Genes: mcht:MCHIJ_24390 or mit:OCO_22990 or ial:IALB_1315 or mva:Mvan_3085

8. rxn04673, EC 2.5.1.-
   1-4-Dihydroxy-2-naphthoate + Phytyl diphosphate -> Demethylphylloquinone + CO2 + PPi + 2 H+  (cytosol)
   Genes: mauu:NCTC10437_00737

9. rxn04674, EC 2.1.1.163
   Demethylphylloquinone + S-Adenosyl-L-methionine -> Vitamin K1 + S-Adenosyl-homocysteine + H+  (cytosol)
   Genes: mchi:AN480_12895 or msp:Mspyr1_53670 or mba:Mbar_A0008 or vpe:Varpa_2706 or eak:EKH55_3829 or scw:TU94_03795 or mauu:NCTC10437_00787 or noz:DMB37_36850 or mauu:NCTC10437_04607

10. R08774, EC 2.1.1.201
   2-Polyprenyl-6-methoxy-1,4-benzoquinone + S-Adenosyl-L-methionine <-> 2-Polyprenyl-3-methyl-6-methoxy-1,4-benzoquinone + S-Adenosyl-homocysteine + H+  (cytosol)
   Genes: mchi:AN480_12895 or msp:Mspyr1_53670 or mba:Mbar_A0008 or vpe:Varpa_2706 or eak:EKH55_3829 or scw:TU94_03795 or mauu:NCTC10437_00787 or noz:DMB37_36850 or mauu:NCTC10437_04607

11. S-Adenosyl-L-Methione:Demethylmenaquinone Methyltransferase, EC 2.1.1.163
   2dmmq7 + S-Adenosyl-L-methionine <-> S-Adenosyl-homocysteine + H+ + mql7  (cytosol)
   Genes: mchi:AN480_12895 or msp:Mspyr1_53670 or mba:Mbar_A0008 or vpe:Varpa_2706 or eak:EKH55_3829 or scw:TU94_03795 or mauu:NCTC10437_00787 or noz:DMB37_36850 or mauu:NCTC10437_04607

12. S-adenosyl-L-methione:demethylmenaquinol methyltransferase, EC 2.1.1.163
   Demethylmenaquinol + S-Adenosyl-L-methionine <-> S-Adenosyl-homocysteine + H+ + Menaquinol  (cytosol)
   Genes: mchi:AN480_12895 or msp:Mspyr1_53670 or mba:Mbar_A0008 or vpe:Varpa_2706 or eak:EKH55_3829 or scw:TU94_03795 or mauu:NCTC10437_00787 or noz:DMB37_36850 or mauu:NCTC10437_04607

13. R05614, EC 2.1.1.64
   2-Octaprenyl-3-methyl-5-hydroxy-6-methoxy-1,4-benzoquinone + S-Adenosyl-L-methionine <-> Ubiquinone-8 + S-Adenosyl-homocysteine + 3 H+  (cytosol)
   Genes: salm:D0Y50_17595 or chn:A605_06570 or sphd:HY78_02800 or dsu:Dsui_1767 or bdc:DOE51_17655 or dma:DMR_39330 or ipa:Isop_1577 or rte:GSU10_01275 or atm:ANT_31470 or span:AWL63_07680 or stp:Strop_4266 or lwa:SAMEA4504053_1647 or sus:Acid_7436 or byl:A4V09_09960

14. S-Adenosyl-L-Methionine:3-(All-Trans-Octaprenyl)Benzene-1,2-Diol 2-O-Methyltransferase, EC 2.1.1.222
   2-Octaprenyl-6-hydroxyphenol + S-Adenosyl-L-methionine <-> 2-Octaprenyl-6-methoxyphenol + S-Adenosyl-homocysteine + H+  (cytosol)
   Genes: salm:D0Y50_17595 or chn:A605_06570 or sphd:HY78_02800 or dsu:Dsui_1767 or bdc:DOE51_17655 or dma:DMR_39330 or ipa:Isop_1577 or rte:GSU10_01275 or atm:ANT_31470 or span:AWL63_07680 or stp:Strop_4266 or lwa:SAMEA4504053_1647 or sus:Acid_7436 or byl:A4V09_09960

15. S-Adenosyl-L-Methionine:3-Polyprenylcatechol 1-O-Methyltransferase;, EC 2.1.1.-, 2.1.1.222
   3-Polyprenylcatechol + S-Adenosyl-L-methionine <-> 2-Polyprenyl-6-methoxyphenol + S-Adenosyl-homocysteine + H+  (cytosol)
   Genes: salm:D0Y50_17595 or chn:A605_06570 or sphd:HY78_02800 or dsu:Dsui_1767 or bdc:DOE51_17655 or dma:DMR_39330 or ipa:Isop_1577 or rte:GSU10_01275 or atm:ANT_31470 or span:AWL63_07680 or stp:Strop_4266 or lwa:SAMEA4504053_1647 or sus:Acid_7436 or byl:A4V09_09960

16. R08781, EC 2.1.1.114, 2.1.1.64
   2-Polyprenyl-3-methyl-5-hydroxy-6-methoxy-1,4-benzoquinone + S-Adenosyl-L-methionine <-> Q + S-Adenosyl-homocysteine  (cytosol)
   Genes: salm:D0Y50_17595 or chn:A605_06570 or sphd:HY78_02800 or dsu:Dsui_1767 or bdc:DOE51_17655 or dma:DMR_39330 or ipa:Isop_1577 or rte:GSU10_01275 or atm:ANT_31470 or span:AWL63_07680 or stp:Strop_4266 or lwa:SAMEA4504053_1647 or sus:Acid_7436 or byl:A4V09_09960

17. Nadh:Menaquinone Oxidoreductase, EC 1.6.5.2
   mql7 + NADH + H+ <-> Menaquinol + NAD  (cytosol)
   Genes: rfs:C1I64_16725 or lez:GLE_2734 or smd:Smed_3499 or tbh:Tbon_12115 or das:Daes_0512 or afu:AF_0343 or muz:H4N58_00355 or mva:Mvan_2126 or sro:Sros_2210 or emg:BBD33_11400 or phw:G7075_11330 or dat:HRM2_16600

18. rxn03397_c, EC 2.1.1.201
   2-Octaprenyl-6-methoxy-1,4-benzoquinone + S-Adenosyl-L-methionine -> 2-Octaprenyl-3-methyl-6-methoxy-1,4-benzoquinone + S-Adenosyl-homocysteine + H+  (cytosol)
   Genes: mchi:AN480_12895 or msp:Mspyr1_53670 or mba:Mbar_A0008 or vpe:Varpa_2706 or eak:EKH55_3829 or scw:TU94_03795 or mauu:NCTC10437_00787 or noz:DMB37_36850 or mauu:NCTC10437_04607

19. R07501, EC 2.1.1.-, 2.1.1.295
   2-Methyl-6-phytylquinol + S-Adenosyl-L-methionine -> 2,3-Dimethyl-5-phytylquinol + S-Adenosyl-homocysteine + H+  (cytosol)
   Genes: tar:TALC_00982 or ptx:ABW99_05420

20. 4-hydroxy-3-polyprenylbenzoate carboxy-lyase, EC 4.1.1.-
   2-Polyprenylphenol + CO2 <-> 4-Hydroxy-3-polyprenylbenzoate + H+  (cytosol)
   Genes: mid:MIP_05996 or mit:OCO_39810

21. Tyrosine Transaminase, EC 2.6.1.1, 2.6.1.5, 2.6.1.57
   L-Tyrosine + 2-Oxoglutarate <-> p-hydroxyphenylpyruvate + L-Glutamate  (cytosol)
   Genes: mva:Mvan_2805 or thep:DYI95_001560 or mauu:NCTC10437_05368

22. 4-Hydroxyphenylpyruvate-Dioxygenase-Rxn.E, EC 1.13.11.27
   O2 + p-hydroxyphenylpyruvate -> CO2 + Homogentisate  (cytosol)
   Genes: myl:C3E77_01210 or leif:HF024_03835 or phl:KKY_2355

23. chorismate pyruvate-lyase (4-hydroxybenzoate-forming), EC 4.1.3.40
   Chorismate -> Pyruvate + 4-Hydroxybenzoate  (cytosol)
   Genes: mhad:B586_03300

24. RXN-2562, EC 2.1.1.95
   delta-Tocopherol + S-Adenosyl-L-methionine -> beta-Tocopherol + S-Adenosyl-homocysteine + H+  (cytosol)
   Genes: ery:CP97_05405 or sphb:EP837_02656 or cig:E7741_08695 or spht:K426_22279 or cman:A9D14_18045

25. S-adenosyl-L-methionine:gamma-tocopherol 5-O-methyltransferase, EC 2.1.1.95
   gamma-Tocopherol + S-Adenosyl-L-methionine -> Vitamin E + S-Adenosyl-homocysteine + H+  (cytosol)
   Genes: ery:CP97_05405 or sphb:EP837_02656 or cig:E7741_08695 or spht:K426_22279 or cman:A9D14_18045

26. 4-Hydroxybenzoyl-CoA hydrolase, EC 3.1.2.23
   4-Hydroxybenzoyl-CoA + H2O -> CoA + H+ + 4-Hydroxybenzoate  (cytosol)
   Genes: palc:A0T30_16225